One subsystem of 355276.3 (emmamglass/PATHGENN), a genome-scale metabolic model of Leptospira borgpetersenii serovar Hardjo-bovis str. L550: 9 reactions and 32 genes.
The model file names no subsystems; reactions are grouped by the subsystem or pathway that their identifiers have in BiGG, VMH, KEGG or MetaCyc, so a group may be only a fragment of its pathway.
Identifiers like lbl:LBL_2507 are KEGG genes, often of other species, which seem to stand in for this genome's matching genes.

1. Acetyl-Coa C-Acyltransferase, Putative / 3-Ketoacyl-Coa Thiolase, Putative, EC 2.3.1.9
   2 Acetyl-CoA <-> Acetoacetyl-CoA + CoA  (cytosol)
   Genes: lbl:LBL_2507 or lbj:LBJ_2862 or lbj:LBJ_2901 or lbj:LBJ_0552

2. Long-Chain-3-Hydroxyacyl-Coa Dehydrogenase, EC 1.1.1.211, 1.1.1.35
   NAD + (S)-3-Hydroxybutyryl-CoA <-> NADH + H+ + Acetoacetyl-CoA  (cytosol)
   Genes: vcp:H9L18_12175 or cbw:RR42_s3042

3. Butanoyl-CoA:oxygen 2-oxidoreductase, EC 1.3.3.6, 1.3.8.1, 1.3.99.-
   FAD + Butyryl-CoA <-> Crotonyl-CoA + FADH2  (cytosol)
   Genes: laj:A0128_11770 or lst:LSS_18943 or porl:BG023_112656 or lbj:LBJ_1583 or fnu:FN1424 or lib:E4T55_02095 or lbj:LBJ_0568 or lbl:LBL_1867 or lbj:LBJ_2467 or lbi:LEPBI_I1259 or lbj:LBJ_2860

4. Probable Enoyl-Coa Hydratase/Isomerase, EC 4.2.1.-, 4.2.1.17, 4.2.1.55
   H2O + Crotonyl-CoA <-> (S)-3-Hydroxybutyryl-CoA  (cytosol)
   Genes: lbj:LBJ_0888 or lbj:LBJ_2508 or lie:LIF_A2931 or lbj:LBJ_0289 or lbj:LBJ_1388 or lwl:FHG68_12360

5. Lauroyl-CoA:(acceptor) 2,3-oxidoreductase, EC 1.3.3.6, 1.3.99.-, 1.3.99.13
   (2E)-Dodecenoyl-CoA + FADH2 -> FAD + Lauroyl-CoA  (cytosol)
   Genes: laj:A0128_11770 or lst:LSS_18943 or porl:BG023_112656 or lbj:LBJ_1583 or lib:E4T55_02095 or lbj:LBJ_0568 or lbl:LBL_1867 or lbj:LBJ_2467 or lbi:LEPBI_I1259 or lbj:LBJ_2860

6. Octanoyl-CoA:oxygen 2-oxidoreductase, EC 1.3.3.6, 1.3.99.-, 1.3.99.13
   (2E)-Octenoyl-CoA + FADH2 -> FAD + Octanoyl-CoA  (cytosol)
   Genes: laj:A0128_11770 or lst:LSS_18943 or porl:BG023_112656 or lbj:LBJ_1583 or lib:E4T55_02095 or lbj:LBJ_0568 or lbl:LBL_1867 or lbj:LBJ_2467 or lbi:LEPBI_I1259 or lbj:LBJ_2860

7. Decanoyl-CoA:(acceptor) 2,3-oxidoreductase, EC 1.3.3.6, 1.3.99.-, 1.3.99.13
   (2E)-Decenoyl-CoA + FADH2 -> FAD + Decanoyl-CoA  (cytosol)
   Genes: laj:A0128_11770 or lst:LSS_18943 or porl:BG023_112656 or lbj:LBJ_1583 or lib:E4T55_02095 or lbj:LBJ_0568 or lbl:LBL_1867 or lbj:LBJ_2467 or lbi:LEPBI_I1259 or lbj:LBJ_2860

8. primary_alcohol:NAD+ oxidoreductase, EC 1.1.1.1, 1.1.1.71
   1-Alcohol + NAD <-> NADH + H+ + RCHO  (cytosol)
   Genes: amo:Anamo_1314 or lbj:LBJ_2359 or lil:LA_0325 or caby:Cabys_569 or tpe:Tpen_1516 or bxe:Bxe_C1266 or npu:Npun_F2137

9. Aldehyde:NAD+ oxidoreductase, EC 1.2.1.3, 1.2.1.5
   RCHO + H2O + NAD <-> Fatty acid + NADH + 2 H+  (cytosol)
   Genes: lbj:LBJ_0465 or sld:T261_0279

Genes: lbl:LBL_2507, lbj:LBJ_2862, lbj:LBJ_2901, lbj:LBJ_0552, laj:A0128_11770, lst:LSS_18943, porl:BG023_112656, lbj:LBJ_1583, fnu:FN1424, lib:E4T55_02095, lbj:LBJ_0568, lbl:LBL_1867, lbj:LBJ_2467, lbi:LEPBI_I1259, lbj:LBJ_2860, lbj:LBJ_0888, lbj:LBJ_2508, lie:LIF_A2931, lbj:LBJ_0289, lbj:LBJ_1388, lwl:FHG68_12360, vcp:H9L18_12175, cbw:RR42_s3042, lbj:LBJ_0465, sld:T261_0279, amo:Anamo_1314, lbj:LBJ_2359, lil:LA_0325, caby:Cabys_569, tpe:Tpen_1516, bxe:Bxe_C1266, npu:Npun_F2137

Subsystem: Fatty Acid Degradation